Pyrimidine catabolism in an organism or community that the file does not name
Subsystem of SRR9274929.asm1 (Gibbons-Lab/2021_microbiome_course_data), a genome-scale metabolic model of an organism or community that the file does not name. It holds 5 reactions and 4 genes.
The model file names no subsystems; reactions are grouped by the subsystem or pathway that their identifiers have in BiGG, VMH, KEGG or MetaCyc, so a group may be only a fragment of its pathway.

1. Dihydropyrimidinase (5,6-dihydrouracil), EC 3.5.2.2
   5,6-dihydrouracil + H2O → N-Carbamoyl-beta-alanine + H+  (cytosol)
   Genes: k141_1811_29

2. Dihydropyrimidinase (dihydrothymine), EC 3.5.2.2
   5,6-Dihydrothymine + H2O → 3-Ureidoisobutyrate + H+  (cytosol)
   Genes: k141_1811_29

3. Beta-ureidopropionase (D-3-amino-isobutanoate forming)
   3-Ureidoisobutyrate + H2O + 2 H+ → D-3-Amino-isobutanoate + CO2 + Ammonium  (cytosol)
   Genes: k141_1811_33

4. Dihydrouracil dehydrogenase (NADP), EC 1.3.1.2
   5,6-dihydrouracil + NADP+ ⇌ H+ + NADPH + Uracil  (cytosol)
   Genes: k141_1006_15 or (k141_1006_15 and k141_233_1)

5. Dihydrothymin dehydrogenase (NADP), EC 1.3.1.2
   5,6-Dihydrothymine + NADP+ ⇌ H+ + NADPH + Thymine  (cytosol)
   Genes: k141_1006_15 and k141_233_1